# Biotin metabolism - Ralstonia solanacearum CMR15
KEGG pathway rsm00780
Organism: Ralstonia solanacearum CMR15 (Prokaryotes > Bacteria > Betaproteobacteria > Ralstonia)
Projected from a reference pathway through KEGG orthologs, so not all of it need apply to this organism.
Class: Metabolism > Metabolism of cofactors and vitamins

Biotin (vitamin H or vitamin B7) is the essential cofactor of biotin-dependent carboxylases, such as pyruvate carboxylase and acetyl-CoA carboxylase. Mammals cannot synthesize biotin, while in bacteria, fungi, and plants it is synthesized from pimelate thioester through different pathways. In E. coli and many organisms, pimelate thioester is derived from malonyl-ACP. The pathway starts with the methylation to malonyl-ACP methyl ester, followed by the fatty acid chain elongation cycle to form pimeloyl-ACP methyl ester, which is then demethylated to form pimeloyl-ACP. Pimeloyl-ACP is converted to biotin through the final four steps in the biotin bicyclic ring assembly, which are conserved among biotin-producing organisms. In B. subtilis, biotin is derived from pimeloyl-ACP formed by oxidative cleavage of long-chain acyl-ACPs. Some bacteria synthesize biotin from pimeloyl-CoA derived from pimelate. Biotin is covalently attached to biotin-dependent carboxylase by biotin protein ligase, also known as holocarboxylase synthase in mammals, to form an active holocarboxylase. After degradation of the biotinylated carboxylase into biocytin, it is further degraded by biotinidase to release free biotin, which is recycled in holocarboxylase synthesis. Biotin is catabolized by beta-oxidation of the valeric acid side chain or oxidation of sulfur in the heterocyclic ring.

## Biotin biosynthesis, pimeloyl-ACP/CoA => biotin (module M00123, complete in this genome)
Step 1: Pimeloyl-[acyl-carrier protein] => 8-Amino-7-oxononanoate. Pimeloyl-[acyl-carrier protein] + L-Alanine <=> 8-Amino-7-oxononanoate + Acyl-carrier protein + CO2 (R10124, EC 2.3.1.47). Catalysed by 8-amino-7-oxononanoate synthase: bioF (CMR15_20692).
Step 2: New starting compound: Pimeloyl-CoA => 8-Amino-7-oxononanoate. Pimeloyl-CoA + L-Alanine <=> 8-Amino-7-oxononanoate + CoA + CO2 (R03210, EC 2.3.1.47). Catalysed by 8-amino-7-oxononanoate synthase: bioF.
Step 3: 8-Amino-7-oxononanoate => 7,8-Diaminononanoate. S-Adenosyl-L-methionine + 8-Amino-7-oxononanoate <=> S-Adenosyl-4-methylthio-2-oxobutanoate + 7,8-Diaminononanoate (R03231, EC 2.6.1.62). Catalysed by adenosylmethionine---8-amino-7-oxononanoate aminotransferase: bioA (CMR15_20691).
Step 4: 7,8-Diaminononanoate => Dethiobiotin. ATP + 7,8-Diaminononanoate + CO2 <=> ADP + Orthophosphate + Dethiobiotin (R03182, EC 6.3.3.3). Catalysed by dethiobiotin synthetase: bioD (CMR15_20693).
Step 5: Dethiobiotin => Biotin. Dethiobiotin + Sulfur donor + 2 S-Adenosyl-L-methionine + 2 e- + 2 H+ <=> Biotin + 2 L-Methionine + 2 5'-Deoxyadenosine (R01078, EC 2.8.1.6). Catalysed by biotin synthase: bioB (CMR15_30681).

## Pimeloyl-ACP biosynthesis, BioC-BioH pathway, malonyl-ACP => pimeloyl-ACP (module M00572, partly present)
Step 1: Malonyl-[acyl-carrier protein] => Malonyl-[acp] methyl ester. S-Adenosyl-L-methionine + Malonyl-[acyl-carrier protein] <=> S-Adenosyl-L-homocysteine + Malonyl-[acp] methyl ester (R09543, EC 2.1.1.197). Catalysed by malonyl-CoA O-methyltransferase: CMR15_30547.
Step 2: Malonyl-[acp] methyl ester => 3-Ketoglutaryl-[acp] methyl ester. Malonyl-[acp] methyl ester + Malonyl-[acyl-carrier protein] <=> 3-Ketoglutaryl-[acp] methyl ester + CO2 + Acyl-carrier protein (R10115, EC 2.3.1.179, 2.3.1.41). Catalysed by 3-oxoacyl-[acyl-carrier-protein] synthase I: CMR15_30478, fabB (CMR15_mp10333), CMR15_mp10337; 3-oxoacyl-[acyl-carrier-protein] synthase II: fabF (CMR15_20171), fabF (CMR15_mp10334).
Step 3: 3-Ketoglutaryl-[acp] methyl ester => 3-Hydroxyglutaryl-[acp] methyl ester. 3-Ketoglutaryl-[acp] methyl ester + NADPH + H+ <=> 3-Hydroxyglutaryl-[acp] methyl ester + NADP+ (R10116, EC 1.1.1.100). Catalysed by 3-oxoacyl-[acyl-carrier protein] reductase: CMR15_11026, fabG (CMR15_11193), fabG (CMR15_20169), fabG (CMR15_30365), fabG (CMR15_30470), fabG (CMR15_mp10276), fabG (CMR15_mp10335).
Step 4: 3-Hydroxyglutaryl-[acp] methyl ester => Enoylglutaryl-[acp] methyl ester. 3-Hydroxyglutaryl-[acp] methyl ester <=> Enoylglutaryl-[acp] methyl ester + H2O (R10117, EC 4.2.1.59). Catalysed by 3-hydroxyacyl-[acyl-carrier-protein] dehydratase: fabZ (CMR15_20626).
Step 5: Enoylglutaryl-[acp] methyl ester => Glutaryl-[acp] methyl ester. Enoylglutaryl-[acp] methyl ester + NADPH + H+ <=> Glutaryl-[acp] methyl ester + NADP+ (R10118, EC 1.3.1.10). Catalysed by enoyl-[acyl-carrier protein] reductase I: fabI (CMR15_20378).
Step 6: Glutaryl-[acp] methyl ester => 3-Ketopimeloyl-[acp] methyl ester. Glutaryl-[acp] methyl ester + Malonyl-[acyl-carrier protein] <=> 3-Ketopimeloyl-[acp] methyl ester + CO2 + Acyl-carrier protein (R10119, EC 2.3.1.179, 2.3.1.41). Catalysed by 3-oxoacyl-[acyl-carrier-protein] synthase I: CMR15_30478, fabB, CMR15_mp10337; 3-oxoacyl-[acyl-carrier-protein] synthase II: fabF.
Step 7: 3-Ketopimeloyl-[acp] methyl ester => 3-Hydroxypimeloyl-[acp] methyl ester. 3-Ketopimeloyl-[acp] methyl ester + NADPH + H+ <=> 3-Hydroxypimeloyl-[acp] methyl ester + NADP+ (R10120, EC 1.1.1.100). Catalysed by 3-oxoacyl-[acyl-carrier protein] reductase: CMR15_11026, fabG.
Step 8: 3-Hydroxypimeloyl-[acp] methyl ester => Enoylpimeloyl-[acp] methyl ester. 3-Hydroxypimeloyl-[acp] methyl ester <=> Enoylpimeloyl-[acp] methyl ester + H2O (R10121, EC 4.2.1.59). Catalysed by 3-hydroxyacyl-[acyl-carrier-protein] dehydratase: fabZ.
Step 9: Enoylpimeloyl-[acp] methyl ester => Pimeloyl-[acyl-carrier protein] methyl ester. Enoylpimeloyl-[acp] methyl ester + NADPH + H+ <=> Pimeloyl-[acyl-carrier protein] methyl ester + NADP+ (R10122, EC 1.3.1.10). Catalysed by enoyl-[acyl-carrier protein] reductase I: fabI.
Step 10: Pimeloyl-[acyl-carrier protein] methyl ester => Pimeloyl-[acyl-carrier protein]. Reaction R09725. No gene is listed for this step.

## Further reactions
8-Amino-7-(carboxyamino)nonanoate => Dethiobiotin. 8-Amino-7-(carboxyamino)nonanoate + ATP <=> Dethiobiotin + ADP + Orthophosphate (R12934, EC 6.3.3.3). Catalysed by dethiobiotin synthetase: bioD.
Biotin => Biotinyl-5'-AMP. ATP + Biotin <=> Diphosphate + Biotinyl-5'-AMP (R01074, EC 6.3.4.15). Catalysed by BirA family transcriptional regulator, biotin operon repressor / biotin---[acetyl-CoA-carboxylase] ligase: birA (CMR15_30634).
Biotinyl-5'-AMP => Holo-[carboxylase]. Biotinyl-5'-AMP + Apo-[carboxylase] <=> AMP + Holo-[carboxylase] (R05145, EC 6.3.4.15). Catalysed by BirA family transcriptional regulator, biotin operon repressor / biotin---[acetyl-CoA-carboxylase] ligase: birA.

## Modules complete in this genome
Biotin biosynthesis, pimeloyl-ACP/CoA => biotin (M00123)
